Porphyrin and chlorophyll metabolism in [Clostridium] scindens ATCC 35704
Subsystem of Clostridium scindens ATCC 35704 (cgj-tang/MAMBO_MCMC_run), a genome-scale metabolic model of [Clostridium] scindens ATCC 35704. It holds 6 reactions and 6 genes.
The model file names no subsystems; reactions are grouped by the subsystem or pathway that their identifiers have in BiGG, VMH, KEGG or MetaCyc, so a group may be only a fragment of its pathway.

1. cob(I)yrinic acid a,c-diamide adenosyltransferase (CYRDAAT), EC 2.5.1.17
   ATP + Cob(I)yrinate a,c diamide + H+ => Adenosyl cobyrinate diamide + triphosphate(5-)  (cytosol)
   Genes: 0000000.0.peg.2404

2. precorrin-3B C17-methyltransferase (PC17M), EC 2.1.1.131
   S-Adenosyl-L-methionine + Precorrin 3B => S-Adenosyl-L-homocysteine + 3 H+ + Precorrin 4  (cytosol)
   Genes: 0000000.0.peg.3273

3. precorrin-4 C11-methyltransferase (PC11M), EC 2.1.1.133
   S-Adenosyl-L-methionine + Precorrin 4 => S-Adenosyl-L-homocysteine + H+ + Precorrin 5  (cytosol)
   Genes: 0000000.0.peg.3271

4. precorrin-2 C20-methyltransferase (PC20M), EC 2.1.1.130
   S-Adenosyl-L-methionine + dihydrosirohydrochlorin => S-Adenosyl-L-homocysteine + H+ + Precorrin 3 A  (cytosol)
   Genes: 0000000.0.peg.3270

5. precorrin-6Y C5,15-methyltransferase (decarboxylating) (PC6YM), EC 2.1.1.132
   2 S-Adenosyl-L-methionine + Precorrin 6B => 2 S-Adenosyl-L-homocysteine + CO2 + 2 H+ + Precorrin 8  (cytosol)
   Genes: 0000000.0.peg.3274 or 0000000.0.peg.3274

6. Hydrogenobyrinate  <=> Hydrogenobyrinate a,c diamide (R05224), EC 6.3.5.9, 6.3.5.11
   2 ATP + 2 L-glutamine + H2O + Hydrogenobyrinate => 2 ADP + 2 L-glutamate(1-) + H+ + Hydrogenobyrinate a,c diamide + Diphosphate  (cytosol)
   Genes: 0000000.0.peg.3275